One subsystem of 1496.2355.PATRIC.KEGGprot.bhi (csbl/cdifficile_diet_interactions), a genome-scale metabolic model of an organism or community that the file does not name: 12 reactions and 17 genes.
The model file names no subsystems; reactions are grouped by the subsystem or pathway that their identifiers have in BiGG, VMH, KEGG or MetaCyc, so a group may be only a fragment of its pathway.
The model names genes by KEGG entries, such as fva:FV113G1_34140. These are probably homologs, not this organism's own genes.

reaction | equation | compartment | EC | gene rule | PMID
Gtp 8,9-Hydrolase | GTP + H2O → Formamidopyrimidine nucleoside triphosphate + H+ | cytosol | 3.5.4.16 | fva:FV113G1_34140 or cdf:CD630_14490 or ccoc:CCON33237_0885 | -
Formamidopyrimidine Nucleoside Triphosphate Amidohydrolase | H2O + Formamidopyrimidine nucleoside triphosphate ⇌ Formate + 2,5-Diaminopyrimidine nucleoside triphosphate + H+ | cytosol | 3.5.4.16 | fva:FV113G1_34140 or cdf:CD630_14490 or ccoc:CCON33237_0885 | -
2,5-Diaminopyrimidine Nucleoside Triphosphate Mutase | 2,5-Diaminopyrimidine nucleoside triphosphate ⇌ 2,5-Diamino-6-(5'-triphosphoryl-3',4'-trihydroxy-2'-oxopentyl)- amino-4-oxopyrimidine | cytosol | 3.5.4.16 | fva:FV113G1_34140 or cdf:CD630_14490 or ccoc:CCON33237_0885 | -
2-Amino-4-Hydroxy-6-(Erythro-1,2,3-Trihydroxypropyl) Dihydropteridine Triphosphate Hydrolase | 2,5-Diamino-6-(5'-triphosphoryl-3',4'-trihydroxy-2'-oxopentyl)- amino-4-oxopyrimidine → 7,8-Dihydroneopterin 3'-triphosphate + H2O | cytosol | 3.5.4.16 | fva:FV113G1_34140 or cdf:CD630_14490 or ccoc:CCON33237_0885 | -
2-Amino-4-Hydroxy-6-(Erythro-1,2,3-Trihydroxypropyl) Dihydropteridine Triphosphate Phosphohydrolase (Alkaline Optimum) | 3 H2O + 7,8-Dihydroneopterin 3'-triphosphate → Dihydroneopterin + 3 Phosphate + 2 H+ | cytosol | 3.1.3.1 | pmo:Pmob_1448 or llm:llmg_1854 | -
Dihydroneopterin Aldolase | Dihydroneopterin ⇌ Glycolaldehyde + 6-hydroxymethyl dihydropterin | cytosol | 4.1.2.25 | cdc:CD196_1323 | -
2-amino-4-hydroxy-6-hydroxymethyldihydropteridine diphosphokinase | 6-hydroxymethyl dihydropterin + ATP ⇌ 2-Amino-4-hydroxy-6-hydroxymethyl-7-8-dihydropteridinediphosphate + AMP + 2 H+ | cytosol | 2.7.6.3 | cdf:CD630_14520 | -
(2-amino-4-hydroxy-7,8-dihydropteridin-6-yl)methyl-diphosphate:4-aminobenzoate 2-amino-4-hydroxydihydropteridine-6-methenyltransferase | ABEE + 2-Amino-4-hydroxy-6-hydroxymethyl-7-8-dihydropteridinediphosphate → PPi + Dihydropteroate | cytosol | 2.5.1.15 | pdc:CDIF630_01614 | -
7,8-dihydrofolate synthetase | Dihydropteroate + ATP + L-Glutamate → ADP + Phosphate + H+ + Dihydrofolate | cytosol | 6.3.2.12, 6.3.2.17 | cdc:CD196_3065 | -
Aminodeoxychorismate Synthase | Chorismate + L-Glutamine ⇌ ADC + L-Glutamate | cytosol | 2.6.1.85 | cdc:CD196_1318 or cdf:CD630_14450 | -
Aminodeoxychorismate Lyase | ADC → ABEE + Pyruvate + H+ | cytosol | 4.1.3.38 | cst:CLOST_1762 or cdf:CD630_14470 | -
Molybdenum Cofactor Biosynthesis Protein 1 | H2O + GTP → 8-amino-2,12,12-trihydroxy-4,4a,5a,6,9,10,11,11a,12,12a-decahydro-[1,3,2]dioxaphosphinino[4',5':5,6]pyrano[3,2-g]pteridine 2-oxide + PPi + H+ | cytosol | 4.1.99.18 | cdf:CD630_17130 or mev:Metev_1605 or tba:TERMP_00930 or tphg:FUT81_11845 | -

Genes: fva:FV113G1_34140, cdf:CD630_14490, ccoc:CCON33237_0885, cdc:CD196_1318, cdf:CD630_14450, cst:CLOST_1762, cdf:CD630_14470, pmo:Pmob_1448, llm:llmg_1854, cdf:CD630_14520, cdf:CD630_17130, mev:Metev_1605, tba:TERMP_00930, tphg:FUT81_11845, cdc:CD196_1323, cdc:CD196_3065, pdc:CDIF630_01614

Subsystem: Folate biosynthesis